One subsystem of BL (cumbof/muODE), a genome-scale metabolic model of an organism or community that the file does not name: 26 reactions and 5 genes.

1. Butyryl-[acyl-carrier protein]:malonyl-CoA C-acyltransferase(decarboxylating, oxoacyl- and enoyl-reducing), EC 2.3.1.85, 2.3.1.86
   H+ + NADH + But-2-enoyl-[acyl-carrier protein] => NAD + Butyryl-ACP  (cytosol)
   Genes: CP001095_1_1054 or CP001095_1_1631 or CP001095_1_2346 or CP001095_1_425 or CP001095_1_607

2. butyryl-[acyl-carrier protein]:malonyl-[acyl-carrier-protein] C-acyltransferase (decarboxylating), EC 2.3.1.85, 2.3.1.86
   H+ + Butyryl-ACP + Malonyl-acyl-carrierprotein- => CO2 + 3-Oxohexanoyl-[acp] + ACP  (cytosol)
   Genes: CP001095_1_1054 or CP001095_1_1631 or CP001095_1_425 or CP001095_1_607

3. (3R)-3-Hydroxyhexanoyl-[acyl-carrier-protein]:NADP+ oxidoreductase, EC 2.3.1.85, 2.3.1.86
   NADP + D-3-Hydroxyhexanoyl-[acp] <=> H+ + NADPH + 3-Oxohexanoyl-[acp]  (cytosol)
   Genes: CP001095_1_1054 or CP001095_1_1631 or CP001095_1_2346 or CP001095_1_425 or CP001095_1_607

4. Dodecanoyl-[acyl-carrier protein]:malonyl-CoA C-acyltransferase(decarboxylating, oxoacyl- and enoyl-reducing), EC 2.3.1.85, 2.3.1.86
   H+ + NADH + (2E)-Dodecenoyl-[acp] => NAD + Dodecanoyl-ACP  (cytosol)
   Genes: CP001095_1_1054 or CP001095_1_1631 or CP001095_1_2346 or CP001095_1_425 or CP001095_1_607

5. dodecanoyl-[acyl-carrier-protein]:malonyl-[acyl-carrier-protein] C-acyltransferase (decarboxylating), EC 2.3.1.85, 2.3.1.86
   H+ + Dodecanoyl-ACP + Malonyl-acyl-carrierprotein- => CO2 + 3-oxotetradecanoyl-acp + ACP  (cytosol)
   Genes: CP001095_1_1054 or CP001095_1_1631 or CP001095_1_425 or CP001095_1_607

6. (3R)-3-Hydroxytetradecanoyl-[acyl-carrier-protein]:NADP+ oxidoreductase, EC 2.3.1.85, 2.3.1.86
   NADP + HMA <=> H+ + NADPH + 3-oxotetradecanoyl-acp  (cytosol)
   Genes: CP001095_1_1054 or CP001095_1_1631 or CP001095_1_2346 or CP001095_1_425 or CP001095_1_607

7. (3R)-3-Hydroxybutanoyl-[acyl-carrier-protein] hydro-lyase, EC 2.3.1.85, 2.3.1.86
   D-3-Hydroxyhexanoyl-[acp] <=> H2O + (2E)-Hexenoyl-[acp]  (cytosol)
   Genes: CP001095_1_1054 or CP001095_1_1631 or CP001095_1_2346 or CP001095_1_425 or CP001095_1_607

8. Hexanoyl-[acyl-carrier protein]:malonyl-CoA C-acyltransferase(decarboxylating, oxoacyl- and enoyl-reducing), EC 2.3.1.85, 2.3.1.86
   H+ + NADH + (2E)-Hexenoyl-[acp] => NAD + Hexanoyl-ACP  (cytosol)
   Genes: CP001095_1_1054 or CP001095_1_1631 or CP001095_1_2346 or CP001095_1_425 or CP001095_1_607

9. hexanoyl-[acyl-carrier protein]:malonyl-[acyl-carrier-protein] C-acyltransferase (decarboxylating), EC 2.3.1.85, 2.3.1.86
   H+ + Hexanoyl-ACP + Malonyl-acyl-carrierprotein- => CO2 + 3-oxooctanoyl-acp + ACP  (cytosol)
   Genes: CP001095_1_1054 or CP001095_1_1631 or CP001095_1_425 or CP001095_1_607

10. (3R)-3-Hydroxyoctanoyl-[acyl-carrier-protein]:NADP+ oxidoreductase, EC 2.3.1.85, 2.3.1.86
   NADP + (R)-3-Hydroxyoctanoyl-[acyl-carrier protein] <=> H+ + NADPH + 3-oxooctanoyl-acp  (cytosol)
   Genes: CP001095_1_1054 or CP001095_1_1631 or CP001095_1_2346 or CP001095_1_425 or CP001095_1_607

11. (3R)-3-Hydroxypalmitoyl-[acyl-carrier-protein] hydro-lyase, EC 2.3.1.85, 2.3.1.86
   R-3-hydroxypalmitoyl-acyl-carrierprotein- <=> H2O + (2E)-Hexadecenoyl-[acp]  (cytosol)
   Genes: CP001095_1_1054 or CP001095_1_1631 or CP001095_1_2346 or CP001095_1_425 or CP001095_1_607

12. Hexadecanoyl-[acyl-carrier protein]:malonyl-CoA C-acyltransferase(decarboxylating, oxoacyl- and enoyl-reducing), EC 2.3.1.85, 2.3.1.86
   H+ + NADH + (2E)-Hexadecenoyl-[acp] => NAD + hexadecanoyl-acp  (cytosol)
   Genes: CP001095_1_1054 or CP001095_1_1631 or CP001095_1_2346 or CP001095_1_425 or CP001095_1_607

13. (3R)-3-Hydroxybutanoyl-[acyl-carrier-protein] hydro-lyase, EC 2.3.1.85, 2.3.1.86
   (R)-3-Hydroxyoctanoyl-[acyl-carrier protein] => H2O + (2E)-Octenoyl-[acp]  (cytosol)
   Genes: CP001095_1_1054 or CP001095_1_1631 or CP001095_1_2346 or CP001095_1_425 or CP001095_1_607

14. Octanoyl-[acyl-carrier protein]:malonyl-CoA C-acyltransferase(decarboxylating, oxoacyl- and enoyl-reducing), EC 2.3.1.85, 2.3.1.86
   H+ + NADH + (2E)-Octenoyl-[acp] => NAD + Octanoyl-ACP  (cytosol)
   Genes: CP001095_1_1054 or CP001095_1_1631 or CP001095_1_2346 or CP001095_1_425 or CP001095_1_607

15. Octanoyl-[acyl-carrier protein]:malonyl-[acyl-carrier-protein] C-acyltransferase (decarboxylating), EC 2.3.1.85, 2.3.1.86
   H+ + Octanoyl-ACP + Malonyl-acyl-carrierprotein- => CO2 + 3-oxodecanoyl-acp + ACP  (cytosol)
   Genes: CP001095_1_1054 or CP001095_1_1631 or CP001095_1_425 or CP001095_1_607

16. (3R)-3-Hydroxydecanoyl-[acyl-carrier-protein]:NADP+ oxidoreductase, EC 2.3.1.85, 2.3.1.86
   H+ + NADPH + 3-oxodecanoyl-acp => NADP + (R)-3-Hydroxydecanoyl-[acyl-carrier protein]  (cytosol)
   Genes: CP001095_1_1054 or CP001095_1_1631 or CP001095_1_2346 or CP001095_1_425 or CP001095_1_607

17. (3R)-3-Hydroxybutanoyl-[acyl-carrier-protein] hydro-lyase, EC 2.3.1.85, 2.3.1.86
   (R)-3-Hydroxydecanoyl-[acyl-carrier protein] <=> H2O + (2E)-Decenoyl-[acp]  (cytosol)
   Genes: CP001095_1_1054 or CP001095_1_1631 or CP001095_1_2346 or CP001095_1_425 or CP001095_1_607

18. Decanoyl-[acyl-carrier protein]:malonyl-CoA C-acyltransferase(decarboxylating, oxoacyl- and enoyl-reducing), EC 2.3.1.85, 2.3.1.86
   H+ + NADH + (2E)-Decenoyl-[acp] => NAD + Decanoyl-ACP  (cytosol)
   Genes: CP001095_1_1054 or CP001095_1_1631 or CP001095_1_2346 or CP001095_1_425 or CP001095_1_607

19. Decanoyl-[acyl-carrier protein]:malonyl-[acyl-carrier-protein] C-acyltransferase (decarboxylating), EC 2.3.1.85, 2.3.1.86
   H+ + Decanoyl-ACP + Malonyl-acyl-carrierprotein- => CO2 + 3-oxododecanoyl-acp + ACP  (cytosol)
   Genes: CP001095_1_1054 or CP001095_1_1631 or CP001095_1_425 or CP001095_1_607

20. (3R)-3-Hydroxydodecanoyl-[acyl-carrier-protein]:NADP+ oxidoreductase, EC 2.3.1.85, 2.3.1.86
   NADP + D-3-Hydroxydodecanoyl-[acp] <=> H+ + NADPH + 3-oxododecanoyl-acp  (cytosol)
   Genes: CP001095_1_1054 or CP001095_1_1631 or CP001095_1_2346 or CP001095_1_425 or CP001095_1_607

21. (3R)-3-Hydroxypalmitoyl-[acyl-carrier-protein] hydro-lyase, EC 2.3.1.85, 2.3.1.86
   HMA <=> H2O + (2E)-Tetradecenoyl-[acp]  (cytosol)
   Genes: CP001095_1_1054 or CP001095_1_1631 or CP001095_1_2346 or CP001095_1_425 or CP001095_1_607

22. Tetradecanoyl-[acyl-carrier protein]:malonyl-CoA C-acyltransferase(decarboxylating, oxoacyl- and enoyl-reducing), EC 2.3.1.85, 2.3.1.86
   H+ + NADH + (2E)-Tetradecenoyl-[acp] => NAD + Myristoyl-ACP  (cytosol)
   Genes: CP001095_1_1054 or CP001095_1_1631 or CP001095_1_2346 or CP001095_1_425 or CP001095_1_607

23. Tetradecanoyl-[acyl-carrier protein]:malonyl-[acyl-carrier-protein] C-acyltransferase (decarboxylating), EC 2.3.1.85, 2.3.1.86
   H+ + Myristoyl-ACP + Malonyl-acyl-carrierprotein- => CO2 + 3-oxohexadecanoyl-acp + ACP  (cytosol)
   Genes: CP001095_1_1054 or CP001095_1_1631 or CP001095_1_425 or CP001095_1_607

24. (3R)-3-Hydroxypalmitoyl-[acyl-carrier-protein]:NADP+ oxidoreductase, EC 2.3.1.85, 2.3.1.86
   NADP + R-3-hydroxypalmitoyl-acyl-carrierprotein- <=> H+ + NADPH + 3-oxohexadecanoyl-acp  (cytosol)
   Genes: CP001095_1_1054 or CP001095_1_1631 or CP001095_1_2346 or CP001095_1_425 or CP001095_1_607

25. (3R)-3-Hydroxybutanoyl-[acyl-carrier protein]:NADP+ oxidoreductase, EC 2.3.1.85, 2.3.1.86
   NADP + (R)-3-Hydroxybutanoyl-[acyl-carrier protein] <=> H+ + NADPH + Acetoacetyl-ACP  (cytosol)
   Genes: CP001095_1_1054 or CP001095_1_1631 or CP001095_1_2346 or CP001095_1_425 or CP001095_1_607

26. Acyl-[acyl-carrier-protein]:malonyl-[acyl-carrier-protein] C-acyltransferase (decarboxylating), EC 2.3.1.85, 2.3.1.86
   H+ + Malonyl-acyl-carrierprotein- + Acetyl-ACP => CO2 + Acetoacetyl-ACP + ACP  (cytosol)
   Genes: CP001095_1_1054 or CP001095_1_1631 or CP001095_1_425 or CP001095_1_607

Subsystem: (5Z)-dodecenoate biosynthesis I